A KEGG organism pathway
Organism: Vibrio parahaemolyticus O1:K33 CDC_K4557 (Prokaryotes > Bacteria > other Gammaproteobacteria > Vibrio)
The steps and any description are KEGG's general ones. This genome's genes are matched to them by orthology.
Only part of this genome's gene assignments is listed here.

Genes
* rnc (M636_09055): ribonuclease III [K03685; EC 3.1.26.3]
* M636_23315: oligoribonuclease [K13288; EC 3.1.-.-]

The pathway described above: Ribosome biogenesis in eukaryotes - Vibrio parahaemolyticus O1:K33 CDC_K4557
KEGG pathway vpk03008
Class: Genetic Information Processing > Translation
